One subsystem of fwgem Ectocarpus sp6 SP, a genome-scale metabolic model of Ectocarpus: 12 reactions and 65 genes.

1. 2-Phospho-D-glycerate hydro-lyase
   2-phospho-D-glycerate ⇌ phosphoenolpyruvate + H2O  (cytosol)
   Genes: (Ecto_sp6_S_contig3_9117_1) or (Ecto_sp6_S_contig13_2699_1) or (Ecto_sp6_S_contig157_4334_1 and Ecto_sp6_S_contig237_7324_1)

2. phosphoenolpyruvate carboxykinase
   oxaloacetate + GTP ⇌ CO2 + phosphoenolpyruvate + GDP  (cytosol)
   Genes: (Ecto_sp6_S_contig27_8229_1) or (Ecto_sp6_S_contig8_17041_1)

3. 1,6-Diphosphofructose aldolase
   β-D-fructofuranose 1,6-bisphosphate ⇌ D-glyceraldehyde 3-phosphate + glycerone phosphate  (cytosol)
   Genes: (Ecto_sp6_S_contig39_11072_1) or (Ecto_sp6_S_contig64_15276_1) or (Ecto_sp6_S_contig9_18157_1) or (Ecto_sp6_S_contig27_8200_1) or (Ecto_sp6_S_contig23_7218_1) or (Ecto_sp6_S_contig10_429_1) or (Ecto_sp6_S_contig104_961_1) or (Ecto_sp6_S_contig41_11887_1) or (Ecto_sp6_S_contig115_1728_1)

4. D-Glyceraldehyde-3-phosphate ketol-isomerase
   D-glyceraldehyde 3-phosphate ⇌ glycerone phosphate  (cytosol)
   Genes: (Ecto_sp6_S_contig413_12010_1 and Ecto_sp6_S_contig5_13169_1) or (Ecto_sp6_S_contig43_12181_1) or (Ecto_sp6_S_contig71_16279_1) or (Ecto_sp6_S_contig5_13169_1) or (Ecto_sp6_S_contig413_12010_1)

5. D-Glyceraldehyde-3-phosphate:NAD+ oxidoreductase(phosphorylating)
   D-glyceraldehyde 3-phosphate + phosphate + NAD+ ⇌ H+ + 3-phospho-D-glyceroyl phosphate + NADH  (cytosol)
   Genes: (Ecto_sp6_S_contig95_18599_1) or (Ecto_sp6_S_contig62_15058_1) or (Ecto_sp6_S_contig12_2167_1) or (Ecto_sp6_S_contig136_3276_1) or (Ecto_sp6_S_contig65_15366_1) or (Ecto_sp6_S_contig71_16279_1) or (Ecto_sp6_S_contig413_12010_1 and Ecto_sp6_S_contig5_13169_1) or (Ecto_sp6_S_contig136_3276_1 and Ecto_sp6_S_contig95_18599_1)

6. ATP:3-phospho-D-glycerate 1-phosphotransferase
   3-phospho-D-glycerate + ATP ⇌ 3-phospho-D-glyceroyl phosphate + ADP  (cytosol)
   Genes: (Ecto_sp6_S_contig85_17681_1) or (Ecto_sp6_S_contig39_11115_1) or (Ecto_sp6_S_contig3_8855_1 and Ecto_sp6_S_contig263_8068_1) or (Ecto_sp6_S_contig9_18250_1) or (Ecto_sp6_S_contig7_16045_1) or (Ecto_sp6_S_contig88_17866_1) or (Ecto_sp6_S_contig21_6532_1) or (Ecto_sp6_S_contig46_12717_1) or (Ecto_sp6_S_contig7_16045_1 and Ecto_sp6_S_contig46_12717_1) or (Ecto_sp6_S_contig20_6304_1 and Ecto_sp6_S_contig20_6305_1) or (Ecto_sp6_S_contig88_17865_1)

7. D-fructose 1,6-diphosphatase
   β-D-fructofuranose 1,6-bisphosphate + H2O → β-D-fructofuranose 6-phosphate + phosphate  (cytosol)
   Genes: (Ecto_sp6_S_contig118_1871_1) or (Ecto_sp6_S_contig45_12550_1) or (Ecto_sp6_S_contig12_2195_1) or (Ecto_sp6_S_contig1_288_1) or (Ecto_sp6_S_contig32_9644_1) or (Ecto_sp6_S_contig121_2301_1)

8. beta-D-Glucose 6-phosphate ketol-isomerase
   α-D-glucose 6-phosphate ⇌ β-D-fructofuranose 6-phosphate  (cytosol)
   Genes: (Ecto_sp6_S_contig276_8315_1 and Ecto_sp6_S_contig8_16970_1) or (Ecto_sp6_S_contig171_5008_1 and Ecto_sp6_S_contig145_3831_1 and Ecto_sp6_S_contig291_8710_1) or (Ecto_sp6_S_contig145_3831_1 and Ecto_sp6_S_contig291_8710_1) or (Ecto_sp6_S_contig171_5008_1) or (Ecto_sp6_S_contig291_8709_1)

9. (S)-malate:NAD+ oxidoreductase
   (S)-malate + NAD+ ⇌ oxaloacetate + NADH + H+  (cytosol)
   Genes: (Ecto_sp6_S_contig25_7593_1) or (Ecto_sp6_S_contig41_12001_1) or (Ecto_sp6_S_contig156_4311_1) or (Ecto_sp6_S_contig19_5489_1)

10. Pyruvate:carbon-dioxide ligase (ADP-forming)
   pyruvate + hydrogencarbonate + ATP → H+ + oxaloacetate + ADP + phosphate  (cytosol)
   Genes: Ecto_sp6_S_contig299_8751_1 and Ecto_sp6_S_contig5_13131_1

11. 2-Phospho-D-glycerate 2,3-phosphomutase
   2-phospho-D-glycerate ⇌ 3-phospho-D-glycerate  (cytosol)
   Genes: (Ecto_sp6_S_contig14_3649_1) or (Ecto_sp6_S_contig48_12942_1) or (Ecto_sp6_S_contig115_1694_1) or (Ecto_sp6_S_contig41_11931_1) or (Ecto_sp6_S_contig14_3541_1) or (Ecto_sp6_S_contig123_2366_1) or (Ecto_sp6_S_contig123_2365_1) or (Ecto_sp6_S_contig14_3649_1 and Ecto_sp6_S_contig14_3650_1) or (Ecto_sp6_S_contig14_3650_1) or (Ecto_sp6_S_contig123_2366_1 and Ecto_sp6_S_contig123_2365_1) or (Ecto_sp6_S_contig40_11815_1) or (Ecto_sp6_S_contig14_3648_1)

12. glucose-6-phosphatase
   D-glucopyranose 6-phosphate + H2O → D-glucopyranose + phosphate  (cytosol)
   Genes: Ecto_sp6_S_contig52_13733_1

Subsystem: gluconeogenesis III